D-galactosamine and N-acetyl-D-galactosamine degradation in an organism or community that the file does not name
Subsystem of Fischerella-sp-NIES-3754 (paromita98/RECONSTRUCTION-OF-GENOME-SCALE-METABOLIC-MODEL), a genome-scale metabolic model of an organism or community that the file does not name. It holds 5 reactions and 2 genes.

1. N-Acetyl-D-glucosamine-6-phosphate amidohydrolase, EC 3.5.1.25, 3.5.1.80
   H2O + N-Acetyl-D-glucosamine 6-phosphate => Acetate + D-Glucosamine phosphate  (cytosol)
   KEGG R02059; MetaNetX MNXR95528

2. N-Acetyl-D-galactosamine 6-phosphate amidohydrolase, EC 3.5.1.25, 3.5.1.80
   H2O + N-Acetyl-D-galactosamine 6-phosphate <=> Acetate + D-Galactosamine 6-phosphate  (cytosol)
   KEGG R05168; MetaNetX MNXR109369

3. rxn11877, EC 5.3.1.-
   H2O + D-Galactosamine 6-phosphate => H+ + NH3 + D-Tagatose 6-phosphate  (cytosol)
   KEGG R08365; MetaNetX MNXR99931

4. ATP:D-tagatose-6-phosphate 1-phosphotransferase, EC 2.7.1.11
   ATP + D-Tagatose 6-phosphate => H+ + ADP + D-Tagatose 1,6-biphosphate  (cytosol)
   Genes: NZ_AP017305_1_104814_105872 or NZ_AP017305_1_3705435_3704362
   KEGG R03236; MetaNetX MNXR102509

5. D-tagatose 1,6-bisphosphate D-glyceraldehyde-3-phosphate-lyase (glycerone-phosphate-forming), EC 4.1.2.40
   D-Tagatose 1,6-biphosphate <=> Glycerone-phosphate + Glyceraldehyde3-phosphate  (cytosol)
   KEGG R01069; MetaNetX MNXR104798